KBase model GCF_001878675.1: Streptomycin biosynthesis
Organism: Virgibacillus halodenitrificans
6 reactions and 6 genes.
The model file names no subsystems; reactions are grouped by the subsystem or pathway that their identifiers have in BiGG, VMH, KEGG or MetaCyc, so a group may be only a fragment of its pathway.

- Glucose-1-phosphate + TTP <=> PPi + dTDPglucose in the cytosol. dTTP:alpha-D-glucose-1-phosphate thymidylyltransferase (EC 2.7.7.24), encoded by rfbA [BME96_RS14115].
- dTDPglucose => H2O + dTDP-4-oxo-6-deoxy-D-glucose in the cytosol. dTDPglucose 4,6-hydro-lyase (EC 4.2.1.46), encoded by rfbB [BME96_RS14120].
- H2O + Inositol 3-phosphate => Phosphate + L-Inositol in the cytosol. 1D-myo-Inositol 3-phosphate phosphohydrolase (EC 3.1.3.25), encoded by BME96_RS11530.
- NAD + L-Inositol <=> NADH + H+ + 2-Inosose in the cytosol. myo-Inositol:NAD+ 2-oxidoreductase (EC 1.1.1.18), encoded by BME96_RS15410.
- ATP + D-Glucose <=> ADP + H+ + D-glucose-6-phosphate in the cytosol. ATP:D-glucose 6-phosphotransferase (EC 2.7.1.1, 2.7.1.2), encoded by BME96_RS08880.
- NADP + dTDP-rhamnose <=> NADPH + H+ + dTDP-4-oxo-L-rhamnose in the cytosol. dTDP-6-deoxy-L-mannose:NADP+ 4-oxidoreductase (EC 1.1.1.133), encoded by BME96_RS17250.